SRR9220588.asm1 (Gibbons-Lab/2021_microbiome_course_data): Purine metabolism
Organism: an organism or community that the file does not name
11 reactions and 10 genes.
The model file names no subsystems; reactions are grouped by the subsystem or pathway that their identifiers have in BiGG, VMH, KEGG or MetaCyc, so a group may be only a fragment of its pathway.

- DGDP + H+ + Phosphoenolpyruvate → DGTP + Pyruvate in the cytosol. DGTP:pyruvate 2-O-phosphotransferase, cytosol (EC 2.7.1.40), encoded by k141_208_20 or k141_272_41.
- Allantoin [extracellular space] + H+ [extracellular space] → Allantoin [cytosol] + H+ [cytosol]. Allantoin transport in via proton symport, encoded by k141_108_4.
- ATP + Reduced FMN → DATP + FMN C17H19N4O9P + H2O in the cytosol. ANTDR, encoded by k141_207_13.
- ATP + Deoxyguanosine → ADP + DGMP + H+ in the cytosol. Deoxyguanosine kinase (EC 2.7.1.113, 2.7.1.145, 2.7.1.74), encoded by k141_274_17.
- ATP + GTP + 6 H+ → AMP + PppGpp in the cytosol. GDPDPKE, encoded by k141_274_15.
- H2O + PppGpp → 8 H+ + Phosphate + Guanosine 3',5'-bis(diphosphate) in the cytosol. GDTPR, encoded by k141_132_45.
- H2O + PppGpp → GTP + 7 H+ + Diphosphate in the cytosol. PPGPPDPE, encoded by k141_274_15.
- Guanosine + H2O → Guanine + D-Ribose in the cytosol. Ribosylpyrimidine nucleosidase (EC 3.2.2.1, 3.2.2.8), encoded by k141_199_30 or k141_240_15.
- ATP + IDP ⇌ ADP + ITP in the cytosol. Nucleoside diphosphate kinase  ATPIDP (EC 2.7.4.6), encoded by k141_132_65.
- Reduced FMN + GTP → DGTP + FMN C17H19N4O9P + H2O in the cytosol. RNTR2_2, encoded by k141_207_13.
- DADP + H+ + Phosphoenolpyruvate → DATP + Pyruvate in the cytosol. DATP:pyruvate O2-phosphotransferase Purine metabolism EC:2.7.1.40, encoded by k141_208_20.

Genes: k141_208_20, k141_272_41, k141_108_4, k141_207_13, k141_274_17, k141_274_15, k141_132_45, k141_199_30, k141_240_15, k141_132_65